Peptidoglycan biosynthesis in Escherichia coli O150:H5 (strain SE15)
Subsystem of Path2Models BMID000000142233, a genome-scale metabolic model of Escherichia coli O150:H5 (strain SE15). It holds 14 reactions and 20 genes.
The model assigns no subsystems; reactions are grouped by the KEGG pathway of their KEGG reaction, so a group may be only a fragment of its pathway. Arrows are two-way because the pipeline did not curate directions.

1. UDP-N-acetylmuramoyl-L-alanyl-D-glutamyl-meso-2,6-diaminoheptanedioate:D-alanyl-D-alanine ligase(ADP-forming) (MNXR5251_i), EC 6.3.2.10, 6.3.2.15
   H(+) + UDP-N-acetylmuramoyl-L-alanyl-D-glutamyl-6-carboxy-L-lysyl-D-alanyl-D-alanine + ADP + phosphate <-> UDP-N-acetylmuramoyl-L-alanyl-D-gamma-glutamyl-meso-2,6-diaminoheptanedioate(4-) + ATP + D-alanyl-D-alanine  (intracellular)
   Genes: ECSF_0096

2. D-alanine:D-alanine ligase (ADP-forming) (MNXR614_i), EC 6.3.2.4
   H(+) + D-alanyl-D-alanine + ADP + phosphate <-> 2 D-alanine zwitterion + ATP  (intracellular)
   Genes: ECSF_0102 or ECSF_0342 or MetaCyc_GIA0_102_MONOMER or MetaCyc_GIA0_350_MONOMER

3. UDP-N-acetylmuramoyl-L-alanyl-D-glutamyl-L-lysine:alanyl-D-alanine ligase (ADP-forming) (MNXR56012_i), EC 6.3.2.10
   H(+) + ADP + UDP-N-acetyl-alpha-D-muramoyl-L-alanyl-gamma-D-glutamyl-L-lysyl-D-alanyl-D-alanine + phosphate <-> ATP + D-alanyl-D-alanine + UDP-N-acetylmuramoyl-L-alanyl-D-gamma-glutamyl-L-lysine(3-)  (intracellular)
   Genes: ECSF_0096

4. UDP-N-acetylmuramoyl-L-alanyl-D-glutamate:(L)-meso-2,6-diaminoheptanedioate gamma-ligase (ADP-forming) (MNXR5186_i), EC 6.3.2.13
   H(+) + UDP-N-acetylmuramoyl-L-alanyl-D-gamma-glutamyl-meso-2,6-diaminoheptanedioate(4-) + ADP + phosphate <-> ATP + meso-2,6-diaminopimelic acid dizwitterion + UDP-N-acetylmuramoyl-L-alanyl-D-glutamate(4-)  (intracellular)
   Genes: ECSF_0095 or MetaCyc_GIA0_95_MONOMER

5. UDP-N-acetylmuramoyl-L-alanine:D-glutamate ligase(ADP-forming) (MNXR5205_i), EC 6.3.2.9
   H(+) + ADP + phosphate + UDP-N-acetylmuramoyl-L-alanyl-D-glutamate(4-) <-> UDP-N-acetylmuramoyl-L-alaninate(3-) + ATP + D-glutamate  (intracellular)
   Genes: ECSF_0098 or MetaCyc_GIA0_98_MONOMER

6. UDP-N-acetylmuramate:L-alanine ligase (ADP-forming) (MNXR55986_i), EC 6.3.2.8
   H(+) + UDP-N-acetylmuramoyl-L-alaninate(3-) + ADP + phosphate <-> ATP + L-alanine zwitterion + UDP-N-acetyl-alpha-D-muramate  (intracellular)
   Genes: ECSF_0101 or MetaCyc_GIA0_101_MONOMER

7. UDP-N-acetylmuramate:NADP+ oxidoreductase (MNXR56251_i), EC 1.1.1.158
   H(+) + NADH(2-) + UDP-N-acetyl-3-O-(1-carboxylatovinyl)-alpha-D-glucosamine <-> UDP-N-acetyl-alpha-D-muramate + NAD(+)  (intracellular)
   Genes: ECSF_3831

8. UDP-N-acetylmuramate:NADP+ oxidoreductase (MNXR55988_i), EC 1.1.1.158
   H(+) + UDP-N-acetyl-3-O-(1-carboxylatovinyl)-alpha-D-glucosamine + NADPH <-> NADP(+) + UDP-N-acetyl-alpha-D-muramate  (intracellular)
   Genes: ECSF_3831 or MetaCyc_GIA0_3921_MONOMER

9. undecaprenyl-diphosphate phosphohydrolase (MNXR56541_i), EC 3.6.1.27
   H2O + Undecaprenyl diphosphate <-> H(+) + ditrans,octacis-undecaprenyl phosphate + phosphate  (intracellular)
   Genes: ECSF_2901

10. UDPMurAc(oyl-L-Ala-D-gamma-Glu-L-Lys-D-Ala-D-Ala):undecaprenyl-phosphate phospho-N-acetylmuramoyl-pentapeptide-transferase (MNXR59903_i), EC 2.7.8.13
   undecaprenyldiphosphonato-N-acetylmuramoyl-L-alanyl-D-gamma-glutamyl-L-lysyl-D-alanyl-D-alanine + UMP(2-) <-> UDP-N-acetyl-alpha-D-muramoyl-L-alanyl-gamma-D-glutamyl-L-lysyl-D-alanyl-D-alanine + ditrans,octacis-undecaprenyl phosphate  (intracellular)
   Genes: ECSF_0097

11. UDP-N-acetylmuramoyl-L-alanyl-gamma-D-glutamyl-meso-2,6-diaminopimeloyl-D-alanyl-D-alanine:undecaprenyl-phosphate phospho-N-acetylmuramoyl-pentapeptide-transferase (MNXR36199_i), EC 2.7.8.13
   UDP-N-acetylmuramoyl-L-alanyl-D-glutamyl-6-carboxy-L-lysyl-D-alanyl-D-alanine + ditrans,octacis-undecaprenyl phosphate <-> N-acetylmuramoyl-L-alanyl-D-glutamyl-meso-2,6-diaminopimelyl-D-alanyl-D-alanine-diphosphoundecaprenol + UMP(2-)  (intracellular)
   Genes: ECSF_0097 or MetaCyc_GIA0_97_MONOMER

12. UDP-N-acetyl-D-glucosamine:undecaprenyl-diphospho-N-acetylmuramoyl-L-alanyl-gamma-D-glutamyl-meso-2,6-diaminopimeloyl-D-alanyl-D-alanine 4-beta-N-acetylglucosaminlytransferase (MNXR55985_i), EC 2.4.1.227
   H(+) + N-acetylmuramoyl-L-alanyl-D-glutamyl-meso-2,6-diaminopimelyl-D-alanyl-D-alanine-diphosphoundecaprenyl-N-acetylglucosamine + UDP <-> N-acetylmuramoyl-L-alanyl-D-glutamyl-meso-2,6-diaminopimelyl-D-alanyl-D-alanine-diphosphoundecaprenol + UDP-N-acetyl-alpha-D-glucosamine(2-)  (intracellular)
   Genes: ECSF_0100 or MetaCyc_GIA0_100_MONOMER

13. Phosphoenolpyruvate:UDP-N-acetyl-D-glucosamine 1-carboxyvinyl-transferase (MNXR55980_i), EC 2.5.1.7
   UDP-N-acetyl-alpha-D-glucosamine(2-) + phosphoenolpyruvate <-> UDP-N-acetyl-3-O-(1-carboxylatovinyl)-alpha-D-glucosamine + phosphate  (intracellular)
   Genes: ECSF_3021 or MetaCyc_GIA0_3084_MONOMER

14. UDP-N-acetyl-D-glucosamine:N-acetyl-alpha-D-muramyl(oyl-L-Ala-gamma-D-Glu-L-Lys-D-Ala-D-Ala)-diphosphoundecaprenol 4-beta-N-acetylglucosaminlytransferase (MNXR55984_i), EC 2.4.1.227
   H(+) + undecaprenyldiphosphonato-N-acetyl-(N-acetylglucosaminyl)muramoyl-L-alanyl-gamma-D-glutamyl-L-lysyl-D-alanyl-D-alanine + UDP <-> undecaprenyldiphosphonato-N-acetylmuramoyl-L-alanyl-D-gamma-glutamyl-L-lysyl-D-alanyl-D-alanine + UDP-N-acetyl-alpha-D-glucosamine(2-)  (intracellular)
   Genes: ECSF_0100 or MetaCyc_GIA0_100_MONOMER

Genes: ECSF_0096, ECSF_0095, MetaCyc_GIA0_95_MONOMER, ECSF_0101, MetaCyc_GIA0_101_MONOMER, ECSF_0098, MetaCyc_GIA0_98_MONOMER, ECSF_0102, ECSF_0342, MetaCyc_GIA0_102_MONOMER, MetaCyc_GIA0_350_MONOMER, ECSF_3021, MetaCyc_GIA0_3084_MONOMER, ECSF_3831, MetaCyc_GIA0_3921_MONOMER, ECSF_2901, ECSF_0100, MetaCyc_GIA0_100_MONOMER, ECSF_0097, MetaCyc_GIA0_97_MONOMER